iMT1026 (desmondlun/MOST): Sterol Metabolism
Organism: an organism or community that the file does not name
53 reactions.

reaction | equation | compartment | EC | gene rule | PMID
episterol ester hydrolase, yeast-specific (extracellular) | H2O + episterol ester, yeast-specific -> H+ + Average fatty acid + episterol | extracellular space | - | - | -
ergosterol ester hydrolase, yeast-specific (extracellular) | H2O + ergosterol ester, yeast-specific -> H+ + Average fatty acid + Ergosterol | extracellular space | - | - | -
fecosterol ester hydrolase, yeast-specific (extracellular | H2O + fecosterol ester, yeast-specific -> H+ + Average fatty acid + fecosterol | extracellular space | - | - | -
lanosterol ester hydrolase, yeast-specific (extracellular) | H2O + lanosterol ester, yeast-specific -> H+ + Average fatty acid + Lanosterol | extracellular space | - | - | -
zymosterol ester hydrolase, yeast-specific (extracellular) | H2O + zymosterol ester, yeast-specific -> H+ + Average fatty acid + zymosterol | extracellular space | - | - | -
Hydroxymethylglutaryl CoA synthase, mitochondrial | H+ + CoA + Hydroxymethylglutaryl-CoA <-> H2O + Acetyl-CoA + Acetoacetyl-CoA | mitochondria | 2.3.3.10 | - | -
mevalonate kinase (ctp) | CTP + (R)-Mevalonate -> H+ + CDP + (R)-5-Phosphomevalonate | cytosol | 2.7.1.36 | - | -
phosphomevalonate kinase | ATP + (R)-5-Phosphomevalonate -> ADP + (R)-5-Diphosphomevalonate | cytosol | 2.7.4.2 | - | -
diphosphomevalonate decarboxylase | ATP + (R)-5-Diphosphomevalonate -> Phosphate + CO2 + ADP + Isopentenyl diphosphate | cytosol | 4.1.1.33 | - | -
Farnesyl diphosphate:Isopentenyl diphosphate farnesyl cistransferase | 13 Isopentenyl diphosphate + Farnesyl diphosphate -> 13 Diphosphate + Dehydrodolichol diphosphate | cytosol | - | - | -
Dehydrodolichol-PP phosphatase | H2O + Dehydrodolichol diphosphate -> Diphosphate + Dehydrodolichol | cytosol | - | - | -
Dehydrodolichol saturase | H+ + NADPH + Dehydrodolichol <-> NADP + Dolichol | cytosol | - | - | -
Coq1 | 2 Isopentenyl diphosphate + Geranylgeranyl diphosphate -> 2 Diphosphate + all-trans-Hexaprenyl diphosphate | cytosol | - | - | -
dimethylallyltranstransferase | Isopentenyl diphosphate + Dimethylallyl diphosphate -> Diphosphate + Geranyl diphosphate | cytosol | 2.5.1.1 | - | -
geranyltranstransferase | Isopentenyl diphosphate + Geranyl diphosphate -> Diphosphate + Farnesyl diphosphate | cytosol | 2.5.1.10 | - | -
farnesyltranstransferase | Isopentenyl diphosphate + Farnesyl diphosphate -> Diphosphate + Geranylgeranyl diphosphate | cytosol | 2.5.1.29 | - | -
Squalene synthase | H+ + NADPH + 2 Farnesyl diphosphate -> 2 Diphosphate + NADP + Squalene | cytosol | 2.5.1.21 | - | -
isopentenyl-diphosphate D-isomerase | Isopentenyl diphosphate <-> Dimethylallyl diphosphate | cytosol | 5.3.3.2 | - | -
mevalonate kinase (gtp) | GTP + (R)-Mevalonate -> H+ + GDP + (R)-5-Phosphomevalonate | cytosol | 2.7.1.36 | - | -
mevalonate kinase (utp) | UTP + (R)-Mevalonate -> H+ + UDP + (R)-5-Phosphomevalonate | cytosol | 2.7.1.36 | - | -
C-s24 sterol reductase, endoplamic reticular | H+ + NADPH + Ergosta-5,7,22,24,(28)-tetraen-3beta-ol -> NADP + Ergosterol | endoplasmic Reticulum | 1.3.1.71 | - | -
Hydroxymethylglutaryl CoA reductase | 2 NADP + CoA + (R)-Mevalonate <-> 2 H+ + 2 NADPH + Hydroxymethylglutaryl-CoA | cytosol | 1.1.1.34 | - | -
Hydroxymethylglutaryl CoA synthase | H+ + CoA + Hydroxymethylglutaryl-CoA <-> H2O + Acetyl-CoA + Acetoacetyl-CoA | cytosol | 2.3.3.10 | - | -
lanosterol synthase | (S)-2,3-Epoxysqualene -> Lanosterol | cytosol | 5.4.99.7 | - | -
cytochrome P450 lanosterol 14-alpha-demethylase (NAD) | 2 H+ + 3 Oxygen + 3 NADH + Lanosterol -> 4 H2O + 3 NAD+ + Formate + 4,4-dimethylcholesta-8,14,24-trienol | cytosol | - | - | -
C-14 sterol reductase | H+ + NADPH + 4,4-dimethylcholesta-8,14,24-trienol -> NADP + 4,4-dimethylzymosterol | cytosol | - | - | -
C-4 sterol methyl oxidase (4,4-dimethylzymosterol) | 2 H+ + 3 Oxygen + 3 NADPH + 4,4-dimethylzymosterol -> 4 H2O + 3 NADP + 4alpha-Methylzymosterol-4-carboxylate | cytosol | - | - | -
C-3 sterol dehydrogenase (4-methylzymosterol) | NAD+ + 4alpha-Methylzymosterol-4-carboxylate -> CO2 + NADH + 4-Methylzymosterol intermediate 2 | cytosol | 5.3.3.1 | - | -
C-3 sterol keto reductase (4-methylzymosterol) | H+ + NADPH + 4-Methylzymosterol intermediate 2 -> NADP + 4-methylzymosterol | cytosol | 1.1.1.270 | - | -
C-4 sterol methyl oxidase (4-methylzymosterol) | 2 H+ + 3 Oxygen + 3 NADPH + 4-methylzymosterol -> 4 H2O + 3 NADP + zymosterol intermediate 1 (4alpha-carboxy-5alpha-cholesta-8,24-dien-3beta-ol) | cytosol | - | - | -
C-3 sterol dehydrogenase (zymosterol) | NAD+ + zymosterol intermediate 1 (4alpha-carboxy-5alpha-cholesta-8,24-dien-3beta-ol) -> CO2 + NADH + zymosterol intermediate 2 | cytosol | 5.3.3.1 | - | -
C-3 sterol keto reductase (zymosterol) | H+ + NADPH + zymosterol intermediate 2 -> NADP + zymosterol | cytosol | - | - | -
S-adenosyl-methionine delta-24-sterol-c-methyltransferase | S-Adenosyl-L-methionine + zymosterol -> H+ + S-Adenosyl-L-homocysteine + fecosterol | cytosol | 2.1.1.41 | - | -
C-8 sterol isomerase | fecosterol -> episterol | cytosol | - | - | -
C-5 sterol desaturase | H+ + Oxygen + NADPH + episterol -> 2 H2O + NADP + ergosta-5,7,24(28)-trienol | cytosol | - | - | -
C-22 sterol desaturase (NAD) | H+ + Oxygen + NADH + ergosta-5,7,24(28)-trienol -> 2 H2O + NAD+ + Ergosta-5,7,22,24,(28)-tetraen-3beta-ol | cytosol | - | - | -
C-22 sterol desaturase (NADP) | H+ + Oxygen + NADPH + ergosta-5,7,24(28)-trienol -> 2 H2O + NADP + Ergosta-5,7,22,24,(28)-tetraen-3beta-ol | cytosol | - | - | -
Acyl-CoA:episterol acyltransferase, yeast-specific | Average acyl-CoA + episterol -> CoA + episterol ester, yeast-specific | cytosol | - | - | -
episterol ester hydrolase, yeast-specific | H2O + episterol ester, yeast-specific -> H+ + Average fatty acid + episterol | cytosol | - | - | -
Acyl-CoA:fecosterol acyltransferase, yeast-specific | Average acyl-CoA + fecosterol -> CoA + fecosterol ester, yeast-specific | cytosol | - | - | -
fecosterol ester hydrolase, yeast-specific | H2O + fecosterol ester, yeast-specific -> H+ + Average fatty acid + fecosterol | cytosol | - | - | -
Acyl-CoA:zymosterol acyltransferase, yeast-specific | Average acyl-CoA + zymosterol -> CoA + zymosterol ester, yeast-specific | cytosol | - | - | -
zymosterol ester hydrolase, yeast-specific | H2O + zymosterol ester, yeast-specific -> H+ + Average fatty acid + zymosterol | cytosol | - | - | -
lanosterol delta24-reductase | H+ + NADPH + Lanosterol <-> NADP + 24,25-Dihydrolanosterol | cytosol | - | - | -
cytochrome P450 lanosterol 14-alpha-demethylase (NADP) | 2 H+ + 3 Oxygen + 3 NADPH + Lanosterol -> 4 H2O + 3 NADP + Formate + 4,4-dimethylcholesta-8,14,24-trienol | cytosol | - | - | -
Acyl-CoA:lanosterol acyltransferase, yeast-specific | Average acyl-CoA + Lanosterol -> CoA + lanosterol ester, yeast-specific | cytosol | - | - | -
lanosterol ester hydrolase, yeast-specific | H2O + lanosterol ester, yeast-specific -> H+ + Average fatty acid + Lanosterol | cytosol | - | - | -
mevalonate kinase (atp) | ATP + (R)-Mevalonate -> H+ + ADP + (R)-5-Phosphomevalonate | cytosol | 2.7.1.36 | - | -
Squalene epoxidase, endoplasmic reticular (NAD) | H+ + Oxygen + Squalene + NADH -> H2O + (S)-2,3-Epoxysqualene + NAD+ | endoplasmic Reticulum | - | - | -
Squalene epoxidase, endoplasmic reticular (NADP) | H+ + Oxygen + Squalene + NADPH -> H2O + (S)-2,3-Epoxysqualene + NADP | endoplasmic Reticulum | 1.14.13.132, 1.14.14.17, 1.14.99.7 | - | -
Acyl-CoA:ergosterol acyltransferase, yeast-specific | Average acyl-CoA + Ergosterol -> CoA + ergosterol ester, yeast-specific | cytosol | - | - | -
ergosterol ester hydrolase, yeast-specific | H2O + ergosterol ester, yeast-specific -> H+ + Average fatty acid + Ergosterol | cytosol | - | - | -
UDP-glucose:ergosterol glucosyltransferase | UDP-glucose + Ergosterol -> H+ + UDP + ergosterol 3-beta-D-glucoside | cytosol | 2.4.1.173 | - | -